A KEGG organism pathway
Organism: Oryza sativa japonica (Japanese rice) (RAPDB) (Eukaryotes > Plants > Monocots > Grass family)
Genes are placed on KEGG's reference pathway by orthology. The organism may not use every step.

[Genes]
Os01g0642900: Single-strand binding protein/Primosomal replication protein n family protein [K03111]
Os04g0637400: Similar to PolI-like DNA polymerase [K02335; EC 2.7.7.7]
(RAP-DB) Os08g0175300 (Os08g0175300): PolI-like DNA polymerase [K02335; EC 2.7.7.7]
Os08g0175600: Similar to PolI-like DNA polymerase [K02335; EC 2.7.7.7]
Os02g0776800: Replication protein
Os03g0214100: Replication protein A1 [K07466]
Os05g0111000: Similar to Gag polyprotein [K07466]
(RAP-DB) Os02g0805200 (Os02g0805200): Proliferating cell nuclear antigen (PCNA) (Cyclin) [K04802]
Os04g0588200: Conserved hypothetical protein [K10742; EC 5.6.2.3, 3.1.-.-]
(RAP-DB) Os03g0834000 (Os03g0834000): Flap endonuclease-1b (EC 3.-.-.-) (OsFEN-1b) [K04799; EC 3.1.-.-]
(RAP-DB) Os05g0540100 (Os05g0540100): Flap endonuclease-1a (EC 3.-.-.-) (OsFEN-1a) [K04799; EC 3.1.-.-]
(RAP-DB) Os10g0489200 (Os10g0489200): Similar to DNA ligase (EC 6.5.1.1) (Polydeoxyribonucleotide synthase [ATP]) [K10747; EC 6.5.1.1, 6.5.1.6, 6.5.1.7]
Os01g0868300: Similar to DNA polymerase alpha catalytic subunit (EC 2.7.7.7) [K02320; EC 2.7.7.7]
Os12g0242900: DNA polymerase epsilon subunit
Os07g0406800: Eukaryotic-type DNA primase, large subunit family protein [K02685]
(RAP-DB) Os11g0186400 (Os11g0186400): Similar to DNA polymerase delta catalytic subunit (EC 2.7.7.7) [K02327; EC 2.7.7.7]
(RAP-DB) Os03g0128500 (Os03g0128500): Similar to DNA polymerase delta small subunit (EC 2.7.7.7) [K02328]
(RAP-DB) Os01g0204000 (Os01g0204000): Conserved hypothetical protein [K03504]
(RAP-DB) Os08g0163300 (Os08g0163300): DNA polymerase delta, subunit 4 family protein [K03505]
(RAP-DB) Os09g0520100 (Os09g0520100): DNA polymerase delta, subunit 4 family protein [K03505]
Os02g0511900: DNA-directed DNA polymerase
(RAP-DB) Os05g0160800 (Os05g0160800): DNA polymerase epsilon subunit [K02325; EC 2.7.7.7]
Os08g0466050: DNA polymerase epsilon subunit
The start codon is not identified. (Os09g0568200): Transcription factor CBF/NF-Y/archaeal histone domain containing protein [K02326; EC 2.7.7.7]
Os11g0484300: Similar to Mcm2-prov protein [K02540; EC 5.6.2.3]
Os05g0476200: Similar to DNA replication licensing factor MCM3 homolog (Replication origin activator) (ROA protein) (Fragment) [K02541; EC 5.6.2.3]
Os02g0797400: MCM family protein [K02209; EC 5.6.2.3]
Os05g0235800: MCM protein 6 family protein [K02542; EC 5.6.2.3]
Os12g0560700: Similar to PROLIFERA protein [K02210; EC 5.6.2.3]
Os02g0633400: Similar to 61 kDa protein homolog [K10739]
Os02g0829100: Replication protein
Os01g0253600: Nucleic acid-binding, OB-fold domain containing protein [K10740]
(RAP-DB) Os11g0572100 (Os11g0572100): Similar to DNA ligase (EC 6.5.1.2) [K10754]

Name of this pathway: DNA replication - Oryza sativa japonica (Japanese rice) (RAPDB)
KEGG pathway dosa03030
Class: Genetic Information Processing > Replication and repair

A complex network of interacting proteins and enzymes is required for DNA replication. Generally, DNA replication follows a multistep enzymatic pathway. At the DNA replication fork, a DNA helicase (DnaB or MCM complex) precedes the DNA synthetic machinery and unwinds the duplex parental DNA in cooperation with the SSB or RPA. On the leading strand, replication occurs continuously in a 5 to 3 direction, whereas on the lagging strand, DNA replication occurs discontinuously by synthesis and joining of short Okazaki fragments. In prokaryotes, the leading strand replication apparatus consists of a DNA polymerase (pol III core), a sliding clamp (beta), and a clamp loader (gamma delta complex). The DNA primase (DnaG) is needed to form RNA primers. Normally, during replication of the lagging-strand DNA template, an RNA primer is removed either by an RNase H or by the 5 to 3 exonuclease activity of DNA pol I, and the DNA ligase joins the Okazaki fragments. In eukaryotes, three DNA polymerases (alpha, delta, and epsilon) have been identified. DNA primase forms a permanent complex with DNA polymerase alpha. PCNA and RFC function as a clamp and a clamp loader. FEN 1 and RNase H1 remove the RNA from the Okazaki fragments and DNA ligase I joins the DNA.
